Pathway: Microbial metabolism in diverse environments - Leclercia pneumoniae (part 2 of 2)
KEGG pathway lpnu01120
Organism: Leclercia pneumoniae (Prokaryotes > Bacteria > Enterobacteria > Leclercia)
The steps and any description are KEGG's general ones. This genome's genes are matched to them by orthology.
Only part of this genome's gene assignments is listed here.

[Further reactions]
- Succinate semialdehyde <=> Succinate. Succinate semialdehyde + NADP+ + H2O <=> Succinate + NADPH + H+ (R00714, EC 1.2.1.16, 1.2.1.79). Catalysed by succinate-semialdehyde dehydrogenase / glutarate-semialdehyde dehydrogenase: KQ929_01865, KQ929_17950; succinate-semialdehyde dehydrogenase: sad.
- (S)-3-Hydroxybutanoyl-CoA <=> Acetoacetyl-CoA. (S)-3-Hydroxybutanoyl-CoA + NADP+ <=> Acetoacetyl-CoA + NADPH + H+ (R01976, EC 1.1.1.157). Catalysed by 3-hydroxybutyryl-CoA dehydrogenase: paaC.
- L-Glutamate <=> L-Glutamine. 2 L-Glutamate + NADP+ <=> L-Glutamine + 2-Oxoglutarate + NADPH + H+ (R00114, EC 1.4.1.13). Catalysed by glutamate synthase (NADPH) large chain: gltB; glutamate synthase (NADPH) small chain: gltD.
- 2-Oxoglutarate <=> Succinyl-CoA. 2-Oxoglutarate + CoA + NAD+ <=> Succinyl-CoA + CO2 + NADH + H+ (R08549, EC 1.2.1.105). Catalysed by 2-oxoglutarate dehydrogenase E1 component: sucA (KQ929_14620); dihydrolipoyl dehydrogenase: lpdA; 2-oxoglutarate dehydrogenase E2 component (dihydrolipoamide succinyltransferase): odhB (KQ929_14615).
- 4-Aminobutanoate <=> Succinate semialdehyde. 4-Aminobutanoate + 2-Oxoglutarate <=> Succinate semialdehyde + L-Glutamate (R01648, EC 2.6.1.19). Catalysed by 4-aminobutyrate aminotransferase: KQ929_00890.
- L-Glutamate <=> L-Glutamyl-tRNA(Glu). tRNA(Glu) + L-Glutamate + ATP <=> L-Glutamyl-tRNA(Glu) + Diphosphate + AMP (R05578, EC 6.1.1.17). Catalysed by glutamyl-tRNA synthetase: gltX (KQ929_05580).
- L-Glutamyl-tRNA(Glu) <=> (S)-4-Amino-5-oxopentanoate. L-Glutamyl-tRNA(Glu) + NADPH + H+ <=> (S)-4-Amino-5-oxopentanoate + tRNA(Glu) + NADP+ (R04109, EC 1.2.1.70). Catalysed by glutamyl-tRNA reductase: hemA (KQ929_08460).
- (S)-4-Amino-5-oxopentanoate <=> 5-Aminolevulinate. 5-Aminolevulinate <=> (S)-4-Amino-5-oxopentanoate (R02272, EC 5.4.3.8). Catalysed by glutamate-1-semialdehyde 2,1-aminomutase: hemL (KQ929_16900).
- 5-Aminolevulinate <=> Porphobilinogen. 2 5-Aminolevulinate <=> Porphobilinogen + 2 H2O (R00036, EC 4.2.1.24). Catalysed by porphobilinogen synthase: hemB (KQ929_16280).
- Porphobilinogen <=> Hydroxymethylbilane. 4 Porphobilinogen + H2O <=> Hydroxymethylbilane + 4 Ammonia (R00084, EC 2.5.1.61). Catalysed by hydroxymethylbilane synthase: hemC (KQ929_00250).
- Hydroxymethylbilane <=> Uroporphyrinogen III. Hydroxymethylbilane <=> Uroporphyrinogen III + H2O (R03165, EC 4.2.1.75). Catalysed by uroporphyrinogen-III synthase: hemD (KQ929_00245).
- Uroporphyrinogen III <=> Precorrin 2. 2 S-Adenosyl-L-methionine + Uroporphyrinogen III <=> 2 S-Adenosyl-L-homocysteine + Precorrin 2 (R03194, EC 2.1.1.107). Catalysed by uroporphyrin-III C-methyltransferase / precorrin-2 dehydrogenase / sirohydrochlorin ferrochelatase: cysG (KQ929_01240), cysG (KQ929_03995); uroporphyrin-III C-methyltransferase: hemX (KQ929_00240).
- Precorrin 2 <=> Sirohydrochlorin. Precorrin 2 + NAD+ <=> Sirohydrochlorin + NADH + H+ (R03947, EC 1.3.1.76). Catalysed by uroporphyrin-III C-methyltransferase / precorrin-2 dehydrogenase / sirohydrochlorin ferrochelatase: cysG.
- Isocitrate <=> Glyoxylate. Isocitrate <=> Succinate + Glyoxylate (R00479, EC 4.1.3.1). Catalysed by isocitrate/methylisocitrate lyase: aceA.
- 3-Phospho-D-glycerate <=> 3-Phosphonooxypyruvate. 3-Phospho-D-glycerate + NAD+ <=> 3-Phosphonooxypyruvate + NADH + H+ (R01513, EC 1.1.1.95). Catalysed by D-3-phosphoglycerate dehydrogenase / 2-oxoglutarate reductase: serA (KQ929_03420).
- Glycerone phosphate <=> Methylglyoxal. Glycerone phosphate <=> Methylglyoxal + Orthophosphate (R01016, EC 4.2.3.3). Catalysed by methylglyoxal synthase: mgsA (KQ929_13125).
- D-Ribose 5-phosphate <=> 5-Phospho-alpha-D-ribose 1-diphosphate. ATP + D-Ribose 5-phosphate <=> AMP + 5-Phospho-alpha-D-ribose 1-diphosphate (R01049, EC 2.7.6.1). Catalysed by ribose-phosphate pyrophosphokinase: prs (KQ929_08445).
- L-Serine <=> O-Acetyl-L-serine. L-Serine + Acetyl-CoA <=> O-Acetyl-L-serine + CoA (R00586, EC 2.3.1.30). Catalysed by serine O-acetyltransferase: cysE (KQ929_19910).
- 2-Phospho-D-glycerate <=> 3-Phospho-D-glycerate (R01518, EC 5.4.2.11, 5.4.2.12). Catalysed by 2,3-bisphosphoglycerate-dependent phosphoglycerate mutase: gpmA (KQ929_14495); 2,3-bisphosphoglycerate-independent phosphoglycerate mutase: gpmM (KQ929_19935); 2,3-bisphosphoglycerate-dependent phosphoglycerate mutase: gpmB (KQ929_17590).
- alpha-D-Glucose 6-phosphate <=> beta-D-Fructose 6-phosphate (R02740, EC 5.3.1.9). Catalysed by glucose-6-phosphate isomerase: pgi.
- Formate <=> CO2. Formate + NAD+ <=> H+ + CO2 + NADH (R00519, EC 1.17.1.9). Catalysed by formate dehydrogenase major subunit: fdnG (KQ929_20950); formate dehydrogenase iron-sulfur subunit: fdxH (KQ929_20945); formate dehydrogenase subunit gamma: fdoI (KQ929_20940).
- S-(Hydroxymethyl)glutathione <=> S-Formylglutathione. S-(Hydroxymethyl)glutathione + NAD+ <=> S-Formylglutathione + NADH + H+ (R06983, EC 1.1.1.284). Catalysed by S-(hydroxymethyl)glutathione dehydrogenase / alcohol dehydrogenase: KQ929_10605.
- S-Formylglutathione <=> Formate. S-Formylglutathione + H2O <=> Formate + Glutathione (R00527, EC 3.1.2.12). Catalysed by S-formylglutathione hydrolase: fghA (KQ929_06430).
- D-Gluconic acid <=> 6-Phospho-D-gluconate. ATP + D-Gluconic acid <=> ADP + 6-Phospho-D-gluconate (R01737, EC 2.7.1.12). Catalysed by gluconokinase: gntK (KQ929_01000).
- D-Gluconic acid <=> 2-Keto-D-gluconic acid. D-Gluconic acid + NADP+ <=> 2-Keto-D-gluconic acid + NADPH + H+ (R01739, EC 1.1.1.215). Catalysed by glyoxylate/hydroxypyruvate/2-ketogluconate reductase: ghrB.
- 2-Dehydro-3-deoxy-D-gluconate <=> (4S)-4,6-Dihydroxy-2,5-dioxohexanoate. 2-Dehydro-3-deoxy-D-gluconate + NAD+ <=> (4S)-4,6-Dihydroxy-2,5-dioxohexanoate + NADH + H+ (R01542, EC 1.1.1.127). Catalysed by 2-dehydro-3-deoxy-D-gluconate 5-dehydrogenase: kduD (KQ929_03615), kduD (KQ929_11690).
- L-Aspartate 4-semialdehyde <=> (2S,4S)-4-Hydroxy-2,3,4,5-tetrahydrodipicolinate. L-Aspartate 4-semialdehyde + Pyruvate <=> (2S,4S)-4-Hydroxy-2,3,4,5-tetrahydrodipicolinate + H2O (R10147, EC 4.3.3.7). Catalysed by 4-hydroxy-tetrahydrodipicolinate synthase: dapA (KQ929_05350).
- 2-Oxohept-3-enedioate <=> 2,4-Dihydroxyhept-2-enedioate. 2-Oxohept-3-enedioate + H2O <=> 2,4-Dihydroxyhept-2-enedioate (R04132, EC 4.2.1.-). Catalysed by 2-oxo-hept-3-ene-1,7-dioate hydratase: hpaH (KQ929_17885).
- 3-Hydroxypimeloyl-CoA <=> 3-Oxopimeloyl-CoA. 3-Hydroxypimeloyl-CoA + NAD+ <=> 3-Oxopimeloyl-CoA + NADH + H+ (R05305, EC 1.1.1.35). Catalysed by 3-hydroxyacyl-CoA dehydrogenase / enoyl-CoA hydratase / 3-hydroxybutyryl-CoA epimerase: fadJ; 3-hydroxyacyl-CoA dehydrogenase / enoyl-CoA hydratase / 3-hydroxybutyryl-CoA epimerase / enoyl-CoA isomerase: fadB.
- 3-Oxopimeloyl-CoA <=> Glutaryl-CoA. 3-Oxopimeloyl-CoA + CoA <=> Glutaryl-CoA + Acetyl-CoA (R05586, EC 2.3.1.16). Catalysed by acetyl-CoA acyltransferase: fadA, fadI.
- Xanthine <=> Urate. Xanthine + NAD+ + H2O <=> Urate + NADH + H+ (R02103, EC 1.17.1.4). Catalysed by xanthine dehydrogenase YagR molybdenum-binding subunit: KQ929_13065; xanthine dehydrogenase YagT iron-sulfur-binding subunit: paoA (KQ929_13055).
- 5-Hydroxyisourate <=> 5-Hydroxy-2-oxo-4-ureido-2,5-dihydro-1H-imidazole-5-carboxylate. 5-Hydroxyisourate + H2O <=> 5-Hydroxy-2-oxo-4-ureido-2,5-dihydro-1H-imidazole-5-carboxylate (R06601, EC 3.5.2.17). Catalysed by 5-hydroxyisourate hydrolase: uraH (KQ929_20215).
- Urea <=> HCO3- + Ammonia. Urea + 2 H2O <=> HCO3- + 2 Ammonia (R13420, EC 3.5.1.5). Catalysed by urease subunit alpha: ureC (KQ929_02680).
- Ammonia <=> L-Glutamine. ATP + L-Glutamate + Ammonia <=> ADP + Orthophosphate + L-Glutamine (R00253, EC 6.3.1.2). Catalysed by glutamine synthetase: glnA (KQ929_20860).
- Dimethyl sulfide <=> Dimethyl sulfoxide. Dimethyl sulfide + Menaquinone + H2O <=> Dimethyl sulfoxide + Menaquinol (R09501, EC 1.8.5.3). Catalysed by anaerobic dimethyl sulfoxide reductase subunit A: dmsA (KQ929_13575); anaerobic dimethyl sulfoxide reductase subunit B: dmsB (KQ929_10730), dmsB (KQ929_13570); anaerobic dimethyl sulfoxide reductase subunit C: KQ929_13565.
- 3'-Phosphoadenylyl sulfate <=> Adenylyl sulfate. 3'-Phosphoadenylyl sulfate + H2O <=> Adenylyl sulfate + Orthophosphate (R00508, EC 3.1.3.7). Catalysed by 3'(2'), 5'-bisphosphate nucleotidase: cysQ (KQ929_18490).
- O-Succinyl-L-homoserine + Hydrogen sulfide <=> L-Homocysteine + Succinate (R01288, EC 2.5.1.48). Catalysed by cystathionine gamma-synthase: metB (KQ929_21205).
- Thiosulfate <=> Sulfite. Thiosulfate + Cyanide ion <=> Sulfite + Thiocyanate (R01931, EC 2.8.1.1). Catalysed by thiosulfate/3-mercaptopyruvate sulfurtransferase: sseA (KQ929_05135); thiosulfate sulfurtransferase: glpE (KQ929_01055).
- Carbamoyl phosphate <=> Ammonia + CO2. ATP + Ammonia + HCO3- <=> ADP + Carbamoyl phosphate + H2O (R00150, EC 2.7.2.2). Catalysed by carbamate kinase: KQ929_04495.
- D-Glucose 1-phosphate <=> UDP-glucose. UTP + D-Glucose 1-phosphate <=> Diphosphate + UDP-glucose (R00289, EC 2.7.7.9). Catalysed by UTP--glucose-1-phosphate uridylyltransferase: galF (KQ929_06960), galU (KQ929_08650).
- UDP-glucose <=> UDP-glucuronate. UDP-glucose + H2O + 2 NAD+ <=> UDP-glucuronate + 2 NADH + 2 H+ (R00286, EC 1.1.1.22). Catalysed by UDPglucose 6-dehydrogenase: ugd (KQ929_07000).
- O-Phospho-L-serine <=> L-Serine. O-Phospho-L-serine + H2O <=> L-Serine + Orthophosphate (R00582, EC 3.1.3.3). Catalysed by phosphoserine phosphatase: serB (KQ929_17635).
- (R)-Lactate <=> Pyruvate. (R)-Lactate + NAD+ <=> Pyruvate + NADH + H+ (R00704, EC 1.1.1.28). Catalysed by D-lactate dehydrogenase (quinone): dld (KQ929_06585).
- Ethanol <=> Acetaldehyde. Ethanol + NADP+ <=> Acetaldehyde + NADPH + H+ (R00746, EC 1.1.1.2). Catalysed by alcohol/geraniol dehydrogenase (NADP+): KQ929_01990; alcohol dehydrogenase (NADP+): KQ929_09885.
- Ethanol <=> Acetaldehyde. Ethanol + NAD+ <=> Acetaldehyde + NADH + H+ (R00754, EC 1.1.1.1). Catalysed by S-(hydroxymethyl)glutathione dehydrogenase / alcohol dehydrogenase: KQ929_10605; acetaldehyde dehydrogenase / alcohol dehydrogenase: adhE; alcohol dehydrogenase, propanol-preferring: adhP (KQ929_10055); alcohol dehydrogenase: fucO (KQ929_21005).
- D-Fructose 1-phosphate <=> Glycerone phosphate. D-Fructose 1-phosphate <=> Glycerone phosphate + D-Glyceraldehyde (R02568, EC 4.1.2.13). Catalysed by fructose-bisphosphate aldolase, class II: fbaA, KQ929_19070; fructose-bisphosphate aldolase, class I: fbaB.
- D-Glucose 1-phosphate <=> alpha-D-Glucose. D-Glucose 1-phosphate + H2O <=> alpha-D-Glucose + Orthophosphate (R00947, EC 3.1.3.10). Catalysed by glucose-1-phosphatase: agp (KQ929_12950); glucose-1-phosphatase: yihX (KQ929_20915).
- alpha-D-Glucose <=> beta-D-Glucose (R01602, EC 5.1.3.3). Catalysed by aldose 1-epimerase: galM (KQ929_14490).
- beta-D-Glucose <=> beta-D-Glucose 6-phosphate. ATP + beta-D-Glucose <=> ADP + beta-D-Glucose 6-phosphate (R01600, EC 2.7.1.2). Catalysed by glucokinase: glk (KQ929_05640).
- alpha-D-Glucose <=> alpha-D-Glucose 6-phosphate. ATP + alpha-D-Glucose <=> ADP + alpha-D-Glucose 6-phosphate (R01786, EC 2.7.1.2). Catalysed by glucokinase: glk.
- D-Glucose 1-phosphate <=> alpha-D-Glucose 6-phosphate (R00959, EC 5.4.2.2). Catalysed by phosphoglucomutase: pgm (KQ929_14730).
- Butanal <=> Butanoyl-CoA. Butanal + CoA + NAD+ <=> Butanoyl-CoA + NADH + H+ (R01172, EC 1.2.1.10). Catalysed by acetaldehyde dehydrogenase / alcohol dehydrogenase: adhE.
- Benzoyl phosphate <=> Benzoate. Benzoyl phosphate + H2O <=> Benzoate + Orthophosphate (R01421, EC 3.6.1.7). Catalysed by acylphosphatase: yccX (KQ929_13100).
- D-Glucuronate <=> D-Fructuronate (R01482, EC 5.3.1.12). Catalysed by glucuronate isomerase: uxaC.
- Pyridoxamine <=> Pyridoxal. Pyridoxamine + H2O + Oxygen <=> Pyridoxal + Ammonia + Hydrogen peroxide (R01710, EC 1.4.3.5). Catalysed by pyridoxamine 5'-phosphate oxidase: pdxH (KQ929_11170).
- Pyridoxine <=> Pyridoxal. Pyridoxine + Oxygen <=> Pyridoxal + Hydrogen peroxide (R01711, EC 1.4.3.5). Catalysed by pyridoxamine 5'-phosphate oxidase: pdxH.
- L-Homoserine <=> O-Phospho-L-homoserine. ATP + L-Homoserine <=> ADP + O-Phospho-L-homoserine (R01771, EC 2.7.1.39). Catalysed by homoserine kinase: thrB (KQ929_17535).
- O-Phospho-L-homoserine <=> L-Threonine. O-Phospho-L-homoserine + H2O <=> L-Threonine + Orthophosphate (R01466, EC 4.2.3.1). Catalysed by threonine synthase: thrC (KQ929_17530).
- L-Threonine <=> Glycine. L-Threonine <=> Glycine + Acetaldehyde (R00751, EC 4.1.2.48). Catalysed by threonine aldolase: ltaE (KQ929_13700).
- L-Homoserine <=> L-Aspartate 4-semialdehyde. L-Homoserine + NAD+ <=> L-Aspartate 4-semialdehyde + NADH + H+ (R01773, EC 1.1.1.3). Catalysed by bifunctional aspartokinase / homoserine dehydrogenase 1: thrA.
- L-Homoserine <=> L-Aspartate 4-semialdehyde. L-Homoserine + NADP+ <=> L-Aspartate 4-semialdehyde + NADPH + H+ (R01775, EC 1.1.1.3). Catalysed by bifunctional aspartokinase / homoserine dehydrogenase 1: thrA.
- L-Homoserine <=> O-Succinyl-L-homoserine. Succinyl-CoA + L-Homoserine <=> CoA + O-Succinyl-L-homoserine (R01777, EC 2.3.1.46). Catalysed by homoserine O-succinyltransferase/O-acetyltransferase: metA (KQ929_19440).
- Pectin <=> Pectate. Pectin + n H2O <=> n Methanol + Pectate (R02362, EC 3.1.1.11). Catalysed by pectinesterase: KQ929_14425.
- 4-(4-Deoxy-alpha-D-gluc-4-enuronosyl)-D-galacturonate <=> 5-Dehydro-4-deoxy-D-glucuronate. 4-(4-Deoxy-alpha-D-gluc-4-enuronosyl)-D-galacturonate <=> 2 5-Dehydro-4-deoxy-D-glucuronate (R04382, EC 4.2.2.6). Catalysed by oligogalacturonide lyase: KQ929_03605.
- L-Rhamnose <=> L-Rhamnulose (R02437, EC 5.3.1.14). Catalysed by L-rhamnose isomerase: rhaA (KQ929_21035).
- L-Rhamnulose <=> L-Rhamnulose 1-phosphate. ATP + L-Rhamnulose <=> ADP + L-Rhamnulose 1-phosphate (R03014, EC 2.7.1.5). Catalysed by rhamnulokinase: rhaB (KQ929_21040).
- L-Rhamnulose 1-phosphate <=> (S)-Lactaldehyde + Glycerone phosphate. L-Rhamnulose 1-phosphate <=> Glycerone phosphate + (S)-Lactaldehyde (R02263, EC 4.1.2.19). Catalysed by rhamnulose-1-phosphate aldolase: rhaD (KQ929_21030).
- (S)-Lactaldehyde <=> (S)-Lactate. (S)-Lactaldehyde + NAD+ + H2O <=> (S)-Lactate + NADH + H+ (R01446, EC 1.2.1.22). Catalysed by lactaldehyde dehydrogenase / glycolaldehyde dehydrogenase: aldA.
- (S)-Lactate <=> Pyruvate. (S)-Lactate + NAD+ <=> Pyruvate + NADH + H+ (R00703, EC 1.1.1.27). Catalysed by L-lactate dehydrogenase: KQ929_09655.
- 4-Hydroxyphenylacetate <=> 3,4-Dihydroxyphenylacetate. 4-Hydroxyphenylacetate + Oxygen + NADH + H+ <=> 3,4-Dihydroxyphenylacetate + NAD+ + H2O (R02698, EC 1.14.14.9). Catalysed by 4-hydroxyphenylacetate 3-monooxygenase: hpaB (KQ929_17905).
- N-Succinyl-LL-2,6-diaminoheptanedioate <=> LL-2,6-Diaminoheptanedioate. N-Succinyl-LL-2,6-diaminoheptanedioate + H2O <=> Succinate + LL-2,6-Diaminoheptanedioate (R02734, EC 3.5.1.18). Catalysed by succinyl-diaminopimelate desuccinylase: dapE (KQ929_05385).
- LL-2,6-Diaminoheptanedioate <=> meso-2,6-Diaminoheptanedioate (R02735, EC 5.1.1.7). Catalysed by diaminopimelate epimerase: dapF (KQ929_00270).
- meso-2,6-Diaminoheptanedioate <=> L-Lysine. meso-2,6-Diaminoheptanedioate <=> L-Lysine + CO2 (R00451, EC 4.1.1.20). Catalysed by diaminopimelate decarboxylase: lysA (KQ929_03675).
- D-Fructose <=> D-Fructose 1-phosphate. Protein N(pi)-phospho-L-histidine + D-Fructose <=> Protein histidine + D-Fructose 1-phosphate (R03232, EC 2.7.1.202). Catalysed by fructose PTS system EIIBC or EIIC component: fruA (KQ929_06385).
- Geraniol <=> Geranial. Geraniol + NADP+ <=> Geranial + NADPH + H+ (R03581, EC 1.1.1.183). Catalysed by alcohol/geraniol dehydrogenase (NADP+): KQ929_01990.
- 7-Methyl-3-oxo-6-octenoyl-CoA <=> 5-Methylhex-4-enoyl-CoA + Acetyl-CoA. 7-Methyl-3-oxo-6-octenoyl-CoA + CoA <=> 5-Methylhex-4-enoyl-CoA + Acetyl-CoA (R08091, EC 2.3.1.16). Catalysed by acetyl-CoA acyltransferase: fadA, fadI.
- (2E)-5-Methylhexa-2,4-dienoyl-CoA <=> 3-Hydroxy-5-methylhex-4-enoyl-CoA. (2E)-5-Methylhexa-2,4-dienoyl-CoA + H2O <=> 3-Hydroxy-5-methylhex-4-enoyl-CoA (R08093, EC 4.2.1.17). Catalysed by enoyl-CoA hydratase: KQ929_09225; 3-hydroxyacyl-CoA dehydrogenase / enoyl-CoA hydratase / 3-hydroxybutyryl-CoA epimerase: fadJ; 3-hydroxyacyl-CoA dehydrogenase / enoyl-CoA hydratase / 3-hydroxybutyryl-CoA epimerase / enoyl-CoA isomerase: fadB.
- 3-Hydroxy-5-methylhex-4-enoyl-CoA <=> 5-Methyl-3-oxo-4-hexenoyl-CoA. 3-Hydroxy-5-methylhex-4-enoyl-CoA + NAD+ <=> 5-Methyl-3-oxo-4-hexenoyl-CoA + NADH + H+ (R08094, EC 1.1.1.35). Catalysed by 3-hydroxyacyl-CoA dehydrogenase / enoyl-CoA hydratase / 3-hydroxybutyryl-CoA epimerase: fadJ; 3-hydroxyacyl-CoA dehydrogenase / enoyl-CoA hydratase / 3-hydroxybutyryl-CoA epimerase / enoyl-CoA isomerase: fadB.
- 5-Methyl-3-oxo-4-hexenoyl-CoA <=> 3-Methylcrotonyl-CoA. 5-Methyl-3-oxo-4-hexenoyl-CoA + CoA <=> 3-Methylcrotonyl-CoA + Acetyl-CoA (R08095, EC 2.3.1.16). Catalysed by acetyl-CoA acyltransferase: fadA, fadI.
- O-Phospho-L-serine <=> 3-Phosphonooxypyruvate. O-Phospho-L-serine + 2-Oxoglutarate <=> 3-Phosphonooxypyruvate + L-Glutamate (R04173, EC 2.6.1.52). Catalysed by phosphoserine aminotransferase: serC (KQ929_13520).
- 2,3,4,5-Tetrahydrodipicolinate <=> (2S,4S)-4-Hydroxy-2,3,4,5-tetrahydrodipicolinate. 2,3,4,5-Tetrahydrodipicolinate + NAD+ + H2O <=> (2S,4S)-4-Hydroxy-2,3,4,5-tetrahydrodipicolinate + NADH + H+ (R04198, EC 1.17.1.8). Catalysed by 4-hydroxy-tetrahydrodipicolinate reductase: dapB (KQ929_17425).
- 2,3,4,5-Tetrahydrodipicolinate <=> (2S,4S)-4-Hydroxy-2,3,4,5-tetrahydrodipicolinate. 2,3,4,5-Tetrahydrodipicolinate + NADP+ + H2O <=> (2S,4S)-4-Hydroxy-2,3,4,5-tetrahydrodipicolinate + NADPH + H+ (R04199, EC 1.17.1.8). Catalysed by 4-hydroxy-tetrahydrodipicolinate reductase: dapB.
- Protoanemonin <=> cis-Acetylacrylate. Protoanemonin + H2O <=> cis-Acetylacrylate (R05510, EC 3.1.1.45). Catalysed by carboxymethylenebutenolidase: KQ929_00395, KQ929_02960.
- 2,3,4,5-Tetrahydrodipicolinate <=> N-Succinyl-2-L-amino-6-oxoheptanedioate. Succinyl-CoA + 2,3,4,5-Tetrahydrodipicolinate + H2O <=> CoA + N-Succinyl-2-L-amino-6-oxoheptanedioate (R04365, EC 2.3.1.117). Catalysed by 2,3,4,5-tetrahydropyridine-2,6-dicarboxylate N-succinyltransferase: dapD (KQ929_16850).
- cis-4-Carboxymethylenebut-2-en-4-olide <=> 2-Maleylacetate. cis-4-Carboxymethylenebut-2-en-4-olide + H2O <=> 2-Maleylacetate (R03893, EC 3.1.1.45). Catalysed by carboxymethylenebutenolidase: KQ929_00395, KQ929_02960.
- Chloroacetaldehyde <=> Chloroacetic acid. Chloroacetaldehyde + NAD+ + H2O <=> Chloroacetic acid + NADH + H+ (R05286, EC 1.2.1.3). Catalysed by aldehyde dehydrogenase (NAD+): KQ929_17995.
- trans-3-Chloro-2-propene-1-ol <=> trans-3-Chloroallyl aldehyde. trans-3-Chloro-2-propene-1-ol + NAD+ <=> trans-3-Chloroallyl aldehyde + NADH + H+ (R05233, EC 1.1.1.1). Catalysed by S-(hydroxymethyl)glutathione dehydrogenase / alcohol dehydrogenase: KQ929_10605; acetaldehyde dehydrogenase / alcohol dehydrogenase: adhE; alcohol dehydrogenase, propanol-preferring: adhP; alcohol dehydrogenase: fucO.
- trans-3-Chloroallyl aldehyde <=> trans-3-Chloroacrylic acid. trans-3-Chloroallyl aldehyde + H2O <=> trans-3-Chloroacrylic acid + 2 H+ (R05237, EC 1.2.1.3). Catalysed by aldehyde dehydrogenase (NAD+): KQ929_17995.
- cis-3-Chloro-2-propene-1-ol <=> cis-3-Chloroallyl aldehyde. cis-3-Chloro-2-propene-1-ol + NAD+ <=> cis-3-Chloroallyl aldehyde + NADH + H+ (R05234, EC 1.1.1.1). Catalysed by S-(hydroxymethyl)glutathione dehydrogenase / alcohol dehydrogenase: KQ929_10605; acetaldehyde dehydrogenase / alcohol dehydrogenase: adhE; alcohol dehydrogenase, propanol-preferring: adhP; alcohol dehydrogenase: fucO.
- cis-3-Chloroallyl aldehyde <=> cis-3-Chloroacrylic acid. cis-3-Chloroallyl aldehyde + H2O <=> cis-3-Chloroacrylic acid + 2 H+ (R05238, EC 1.2.1.3). Catalysed by aldehyde dehydrogenase (NAD+): KQ929_17995.
- Benzoylacetyl-CoA <=> Benzoyl-CoA. Benzoylacetyl-CoA + CoA <=> Benzoyl-CoA + Acetyl-CoA (R05506, EC 2.3.1.16). Catalysed by acetyl-CoA acyltransferase: fadA, fadI.
- cis-2-Chloro-4-carboxymethylenebut-2-en-1,4-olide <=> 2-Chloromaleylacetate. cis-2-Chloro-4-carboxymethylenebut-2-en-1,4-olide + H2O <=> 2-Chloromaleylacetate (R05511, EC 3.1.1.45). Catalysed by carboxymethylenebutenolidase: KQ929_00395, KQ929_02960.
- trans-4-Carboxymethylenebut-2-en-4-olide <=> 2-Maleylacetate. trans-4-Carboxymethylenebut-2-en-4-olide + H2O <=> 2-Maleylacetate (R06838, EC 3.1.1.45). Catalysed by carboxymethylenebutenolidase: KQ929_00395, KQ929_02960.
- D-Mannonate <=> 2-Dehydro-3-deoxy-D-gluconate. D-Mannonate <=> 2-Dehydro-3-deoxy-D-gluconate + H2O (R05606, EC 4.2.1.8). Catalysed by mannonate dehydratase: uxuA (KQ929_06355); mannonate dehydratase: rspA (KQ929_10700).
- 2,5-Dichloro-carboxymethylenebut-2-en-4-olide <=> 2,5-Dichloro-4-oxohex-2-enedioate. 2,5-Dichloro-carboxymethylenebut-2-en-4-olide + H2O <=> 2,5-Dichloro-4-oxohex-2-enedioate (R06835, EC 3.1.1.45). Catalysed by carboxymethylenebutenolidase: KQ929_00395, KQ929_02960.
- 1-Hydroxymethylnaphthalene <=> 1-Naphthaldehyde. 1-Hydroxymethylnaphthalene + NAD+ <=> 1-Naphthaldehyde + NADH + H+ (R06917, EC 1.1.1.1). Catalysed by S-(hydroxymethyl)glutathione dehydrogenase / alcohol dehydrogenase: KQ929_10605; acetaldehyde dehydrogenase / alcohol dehydrogenase: adhE; alcohol dehydrogenase, propanol-preferring: adhP; alcohol dehydrogenase: fucO.
- (2-Naphthyl)methanol <=> 2-Naphthaldehyde. (2-Naphthyl)methanol + NAD+ <=> 2-Naphthaldehyde + NADH + H+ (R06927, EC 1.1.1.1). Catalysed by S-(hydroxymethyl)glutathione dehydrogenase / alcohol dehydrogenase: KQ929_10605; acetaldehyde dehydrogenase / alcohol dehydrogenase: adhE; alcohol dehydrogenase, propanol-preferring: adhP; alcohol dehydrogenase: fucO.
- Trinitrotoluene <=> 4-Hydroxylamino-2,6-dinitrotoluene. Trinitrotoluene + 2 NADPH + 2 H+ <=> 4-Hydroxylamino-2,6-dinitrotoluene + 2 NADP+ + H2O (R08014, EC 1.-.-.-). Catalysed by nitroreductase: nfsA (KQ929_13890); nitroreductase / dihydropteridine reductase: nfsB (KQ929_15450); N-ethylmaleimide reductase: KQ929_11235.
- Trinitrotoluene <=> 4-Hydroxylamino-2,6-dinitrotoluene. Trinitrotoluene + 2 NADH + 2 H+ <=> 4-Hydroxylamino-2,6-dinitrotoluene + 2 NAD+ + H2O (R08017, EC 1.-.-.-). Catalysed by nitroreductase: nfsA; nitroreductase / dihydropteridine reductase: nfsB; N-ethylmaleimide reductase: KQ929_11235.
- Trinitrotoluene <=> 2-Hydroxylamino-4,6-dinitrotoluene. Trinitrotoluene + 2 NADH + 2 H+ <=> 2-Hydroxylamino-4,6-dinitrotoluene + 2 NAD+ + H2O (R08042, EC 1.-.-.-). Catalysed by nitroreductase: nfsA; nitroreductase / dihydropteridine reductase: nfsB; N-ethylmaleimide reductase: KQ929_11235.
- Nerol <=> cis-Citral. Nerol + NADP+ <=> cis-Citral + NADPH + H+ (R08083, EC 1.1.1.183). Catalysed by alcohol/geraniol dehydrogenase (NADP+): KQ929_01990.
- 5-Fluoromuconolactone <=> 2-Maleylacetate. 5-Fluoromuconolactone + H2O <=> 2-Maleylacetate + Hydrofluoric acid (R08120, EC 3.1.1.45). Catalysed by carboxymethylenebutenolidase: KQ929_00395, KQ929_02960.
- 4-Fluoromuconolactone <=> 2-Maleylacetate. 4-Fluoromuconolactone + H2O <=> 2-Maleylacetate + Hydrofluoric acid (R08121, EC 3.1.1.45). Catalysed by carboxymethylenebutenolidase: KQ929_00395, KQ929_02960.
- 2,3,5-Trichlorodienelactone <=> 2,3,5-Trichloromaleylacetate. 2,3,5-Trichlorodienelactone + H2O <=> 2,3,5-Trichloromaleylacetate (R09136, EC 3.1.1.45). Catalysed by carboxymethylenebutenolidase: KQ929_00395, KQ929_02960.
- 3-Chloro-2-methyldienelactone <=> 3-Chloro-2-methylmaleylacetate. 3-Chloro-2-methyldienelactone + H2O <=> 3-Chloro-2-methylmaleylacetate (R09220, EC 3.1.1.45). Catalysed by carboxymethylenebutenolidase: KQ929_00395, KQ929_02960.
- 2-Chloro-5-methyl-cis-dienelactone <=> 2-Chloro-5-methylmaleylacetate. 2-Chloro-5-methyl-cis-dienelactone + H2O <=> 2-Chloro-5-methylmaleylacetate (R09222, EC 3.1.1.45). Catalysed by carboxymethylenebutenolidase: KQ929_00395, KQ929_02960.
- Methanesulfonic acid <=> Sulfite. Methanesulfonic acid + Reduced FMN + Oxygen <=> FMN + Sulfite + H2O + Formaldehyde (R10206, EC 1.14.14.34, 1.14.14.5). Catalysed by FMN reductase: ssuE (KQ929_13220); alkanesulfonate monooxygenase: ssuD (KQ929_13230).
- 3,24-Dioxocholest-4-en-26-oyl-CoA <=> 3-Oxochol-4-en-24-oyl-CoA. 3,24-Dioxocholest-4-en-26-oyl-CoA + CoA <=> 3-Oxochol-4-en-24-oyl-CoA + Propanoyl-CoA (R13467, EC 2.3.1.16). Catalysed by acetyl-CoA acyltransferase: fadA, fadI.
- 3,22-Dioxochol-4-en-24-oyl-CoA <=> 3-Oxopregnene-20-carboxyl-CoA. 3,22-Dioxochol-4-en-24-oyl-CoA + CoA <=> 3-Oxopregnene-20-carboxyl-CoA + Acetyl-CoA (R13471, EC 2.3.1.16). Catalysed by acetyl-CoA acyltransferase: fadA, fadI.
- 3-[(3aS,4S,5R,7aS)-5-Hydroxy-7a-methyl-1-oxooctahydro-1H-inden-4-yl]-3-oxopropanoyl-CoA <=> (3aS,4S,5R,7aS)-5-Hydroxy-7a-methyl-1-oxooctahydro-1H-indene-4-carboxyl-CoA + Acetyl-CoA. 3-[(3aS,4S,5R,7aS)-5-Hydroxy-7a-methyl-1-oxooctahydro-1H-inden-4-yl]-3-oxopropanoyl-CoA + CoA <=> (3aS,4S,5R,7aS)-5-Hydroxy-7a-methyl-1-oxooctahydro-1H-indene-4-carboxyl-CoA + Acetyl-CoA (R13479, EC 2.3.1.16). Catalysed by acetyl-CoA acyltransferase: fadA, fadI.
- 9-Carboxy-6-methyl-3,7-dioxononanoyl-CoA <=> 7-Carboxy-4-methyl-5-oxoheptanoyl-CoA. 9-Carboxy-6-methyl-3,7-dioxononanoyl-CoA + CoA <=> 7-Carboxy-4-methyl-5-oxoheptanoyl-CoA + Acetyl-CoA (R13483, EC 2.3.1.16). Catalysed by acetyl-CoA acyltransferase: fadA, fadI.

[Other genes on the map]
- kduI (KQ929_03610): 4-deoxy-L-threo-5-hexosulose-uronate ketol-isomerase [K01815; EC 5.3.1.17]
- fdx (KQ929_05110): ferredoxin, 2Fe-2S [K04755]
- KQ929_03660: cupin domain-containing protein [K26933; EC 4.2.99.25]

[Modules complete in this genome]
- Pentose phosphate pathway (Pentose phosphate cycle) (M00004)
- Pentose phosphate pathway, oxidative phase, glucose-6P => ribulose-5P (M00006)
- Pentose phosphate pathway, non-oxidative phase, fructose-6P => ribose-5P (M00007)
- Entner-Doudoroff pathway, glucose-6P => glyceraldehyde-3P + pyruvate (M00008)
- Assimilatory sulfate reduction, sulfate => H2S (M00176)
- Assimilatory nitrate reduction, nitrate => ammonia (M00531)
- Dissimilatory nitrate reduction, nitrate => ammonia (M00530)
- Phosphate acetyltransferase-acetate kinase pathway, acetyl-CoA => acetate (M00579)
- CAM (Crassulacean acid metabolism), dark (M00168)
- Phenylacetate degradation, phenylaxetate => acetyl-CoA/succinyl-CoA (M00878)
